Stickland Reaction in an organism or community that the file does not name
Subsystem of M14_S347.asm1 (Gibbons-Lab/2023_cdiff_venturelli), a genome-scale metabolic model of an organism or community that the file does not name. It holds 6 reactions and 8 genes.
The model file names no subsystems; reactions are grouped by the subsystem or pathway that their identifiers have in BiGG, VMH, KEGG or MetaCyc, so a group may be only a fragment of its pathway.

reaction | equation | compartment | EC | gene rule | PMID
ALATA_D: D-alanine transaminase | 2-Oxoglutarate + D-Alanine ⇌ D-Glutamate + Pyruvate | cytosol | 2.6.1.21 | M14_S347_k141_108_16 | -
OIVD2E | (S)-3-Methyl-2-oxopentanoate + CoA + 4 H+ + NAD+ → CO2 + 2-methylbutanoyl-CoA + NADH | cytosol | - | - | -
SR5 | Glycine betaine + Phosphate + Reduced thioredoxin + H+ → Acetyl phosphate + H2O + Trimethylamine + Oxidized thioredoxin | cytosol | - | (M14_S347_k141_309_196 and M14_S347_k141_309_201 and M14_S347_k141_309_205) or (M14_S347_k141_309_196 and M14_S347_k141_309_202 and M14_S347_k141_309_204) | -
VOR2bE | 3-Methyl-2-oxobutanoate + CoA + Oxidized ferredoxin → CO2 + Reduced ferredoxin + H+ + Isobutyryl-CoA | cytosol | - | M14_S347_k141_6_217 | -
PIBT | Isobutyryl-CoA + Phosphate → CoA + Isobutanoylphosphate | cytosol | - | M14_S347_k141_6_221 | -
SR3 | ADP + H+ + Isobutanoylphosphate → ATP + Isobutyric acid | cytosol | - | - | -

Genes: M14_S347_k141_108_16, M14_S347_k141_6_221, M14_S347_k141_309_196, M14_S347_k141_309_201, M14_S347_k141_309_205, M14_S347_k141_309_202, M14_S347_k141_309_204, M14_S347_k141_6_217